Glycerophospholipid metabolism in an organism or community that the file does not name
Subsystem of ZS_bin_16_pep (JianfengLiu1/Biohydrogen_GEMs_iMeta), a genome-scale metabolic model of an organism or community that the file does not name. It holds 7 reactions and 3 genes.
The model file names no subsystems; reactions are grouped by the subsystem or pathway that their identifiers have in BiGG, VMH, KEGG or MetaCyc, so a group may be only a fragment of its pathway.

- Dihydroxyacetone phosphate + H+ + NADH <=> Glycerol 3-phosphate + NAD+ in the cytosol. Glycerol 3 phosphate dehydrogenase  NAD (EC 1.1.1.8, 1.1.1.94), encoded by ZS_bin_16_GM000774. Rhea 11092, 11093; KEGG R00842; MetaNetX MNXR99876.
- CDP-1,2-dihexadecanoylglycerol + Glycerol 3-phosphate => CMP + H+ + Phosphatidylglycerophosphate (dihexadecanoyl, n-C16:0) in the cytosol. Phosphatidylglycerol synthase (n-C16:0) (EC 2.7.8.5), encoded by ZS_bin_16_GM000250. MetaNetX MNXR102592.
- H2O + Phosphatidylglycerophosphate (dihexadecanoyl, n-C16:0) => Phosphatidylglycerol (dihexadecanoyl, n-C16:0) + Phosphate in the cytosol. Phosphatidylglycerol phosphate phosphatase (n-C16:0) (EC 3.1.3.27), no gene assigned. MetaNetX MNXR102563.
- 2 Phosphatidylglycerol (dihexadecanoyl, n-C16:0) <=> Cardiolipin (tetrahexadecanoyl, n-C16:0) + Glycerol in the cytosol. Cardiolipin synthase (n-C16:0), no gene assigned. MetaNetX MNXR96784.
- CDP-1,2-dihexadecanoylglycerol + Phosphatidylglycerol (dihexadecanoyl, n-C16:0) <=> Cardiolipin (tetrahexadecanoyl, n-C16:0) + CMP + H+ in the cytosol. CLS, no gene assigned.
- CDP-1,2-dihexadecanoylglycerol + H2O => CMP + 2 H+ + 1,2-dihexadecanoyl-sn-glycerol 3-phosphate in the cytosol. CDP-Diacylglycerol pyrophostatase (n-C16:0) (EC 3.6.1.26), no gene assigned. MetaNetX MNXR96503.
- CTP + H+ + 1,2-dihexadecanoyl-sn-glycerol 3-phosphate => CDP-1,2-dihexadecanoylglycerol + Diphosphate in the cytosol. CDP-diacylglycerol synthetase (n-C16:0) (EC 2.7.7.41), encoded by ZS_bin_16_GM000720. MetaNetX MNXR97157.

Genes: ZS_bin_16_GM000720, ZS_bin_16_GM000774, ZS_bin_16_GM000250